BA (cumbof/muODE): 5-aminoimidazole ribonucleotide biosynthesis I
Organism: an organism or community that the file does not name
4 reactions and 3 genes.

1. 5-phosphoribosylamine:diphosphate phospho-alpha-D-ribosyltransferase (glutamate-amidating), EC 2.4.2.14
   H2O + L-Glutamine + PRPP → PPi + H+ + L-Glutamate + 5-Phosphoribosylamine  (cytosol)
   Genes: AP009256_1_540
   KEGG R01072; MetaNetX MNXR100287

2. 5-Phospho-D-ribosylamine:glycine ligase (ADP-forming), EC 6.3.4.13
   ATP + Glycine + 5-Phosphoribosylamine → Phosphate + H+ + ADP + GAR  (cytosol)
   Genes: AP009256_1_538
   KEGG R04144; MetaNetX MNXR103139

3. 5'-Phosphoribosylformylglycinamide:L-glutamine amido-ligase (ADP-forming), EC 6.3.5.3
   H2O + ATP + L-Glutamine + N-Formyl-GAR → Phosphate + H+ + ADP + L-Glutamate + 5'-Phosphoribosylformylglycinamidine  (cytosol)
   MetaNetX MNXR108904

4. 2-(Formamido)-N1-(5-phosphoribosyl)acetamidine cyclo-ligase (ADP-forming), EC 6.3.3.1
   ATP + 5'-Phosphoribosylformylglycinamidine → Phosphate + H+ + ADP + AIR  (cytosol)
   Genes: AP009256_1_539
   MetaNetX MNXR108734